AGORA2 Bacillus cereus BMG1 7: genome-scale metabolic model of Bacillus cereus BMG1 7 (version 2.01)
AGORA2 reconstructs the metabolism of human-associated microbes: drafts from KBase/ModelSEED refined with the DEMETER pipeline (Heinken et al. 2023, PMID 36658342).

The model has 2030 reactions, 1873 metabolites and 1864 genes. Metabolites by compartment: cytosol 1676, extracellular space 197.

Subsystems (reactions, genes):
- Exchange/demand reaction: 216, 141
- Glycerophospholipid metabolism: 203, 91
- Transport, extracellular: 202, 246
- Fatty acid synthesis: 127, 39
- Cell wall biosynthesis: 80, 65
- Nucleotide interconversion: 77, 76
- Arginine and proline metabolism: 50, 93
- Valine, leucine, and isoleucine metabolism: 46, 62
- Xenobiotics metabolism: 42, 54
- Methionine and cysteine metabolism: 38, 75
- Glycolysis/gluconeogenesis: 36, 65
- Flavonoid, isoflavonoid, and polyphenol metabolism: 35, 27
- Reactions with no subsystem: 30, 79
- Folate metabolism: 29, 41
- Ubiquinone and other terpenoid-quinone biosynthesis: 26, 17
- Citric acid cycle: 25, 30
- Starch and sucrose metabolism: 24, 24
- Pyruvate metabolism: 23, 49
- Pentose phosphate pathway: 23, 37
- Glycine, serine, alanine, and threonine metabolism: 22, 37
- Pyrimidine catabolism: 21, 30
- Pyrimidine synthesis: 21, 21
- Biotin metabolism: 20, 13
- Histidine metabolism: 20, 34
- Tryptophan metabolism: 20, 44
- Peptide metabolism: 19, 10
- Miscellaneous: 19, 54
- NAD metabolism: 18, 29
- Terpenoid backbone biosynthesis: 18, 21
- Lysine metabolism: 17, 32
- Purine catabolism: 17, 34
- Phenylalanine metabolism: 17, 37
- Propanoate metabolism: 16, 46
- Glutamate metabolism: 16, 27
- Fructose and mannose metabolism: 16, 29
- Thiamine metabolism: 16, 25
- Alanine and aspartate metabolism: 16, 35
- Fatty acid oxidation: 15, 29
- Glyoxylate and dicarboxylate metabolism: 13, 25
- Butanoate metabolism: 13, 27
- Vitamin B12 metabolism: 13, 11
- Aminosugar metabolism: 13, 30
- Vitamin B2 metabolism: 13, 21
- CoA synthesis: 12, 15
- Pentose and glucuronate interconversions: 12, 25
- Sulfur metabolism: 12, 30
- Tyrosine metabolism: 11, 43
- Purine synthesis: 11, 13
- Urea cycle: 10, 20
- Heme synthesis: 10, 16
- Beta-alanine metabolism: 9, 22
- Glutathione metabolism: 9, 15
- Aminobenzoate degradation: 8, 17
- Drug metabolism: 8, 9
- Galactose metabolism: 8, 27
- Vitamin B6 metabolism: 7, 9
- Nucleotide sugar metabolism: 7, 13
- Plant polysaccharide degradation: 6, 5
- Sphingolipid metabolism: 6, 16
- Nitrogen metabolism: 6, 6
- N-glycan degradation: 5, 11
- Ascorbate and aldarate metabolism: 5, 9
- Tetrahydrobiopterin metabolism: 5, 8
- Cholesterol metabolism: 5, 7
- O-glycan degradation: 5, 3
- Unassigned: 5, 10
- Caffeine metabolism: 4, 1
- Steroid metabolism: 4, 5
- Nucleotide salvage pathway: 4, 7
- Phenylpropanoid biosynthesis: 4, 2
- Methane metabolism: 4, 4
- Vitamin A metabolism: 4, 10
- Selenoamino acid metabolism: 4, 18
- Inositol phosphate metabolism: 4, 2
- Benzoate degradation: 3, 3
- Zeatin biosynthesis: 3, 3
- Fluorobenzoate degradation: 3, 1
- Biosynthesis of 12-, 14- and 16-membered macrolides: 3, 2
- Squalene and cholesterol synthesis: 3, 6
- Bile acid metabolism: 3, 38
- Geraniol degradation: 3, 8
- Lipopolysaccharide biosynthesis: 3, 4
- Bile acid synthesis: 3, 11
- Fatty acid biosynthesis: 3, 2
- Isoquinoline alkaloid biosynthesis: 3, 4
- ROS detoxification: 3, 21
- D-Arginine and D-ornithine metabolism: 2, 2
- Toluene degradation: 2, 3
- Carbon fixation pathways in prokaryotes: 2, 8
- Tropane, piperidine and pyridine alkaloid biosynthesis: 2, 2
- Atrazine degradation: 2, 4
- Oxidative phosphorylation: 2, 6
- tRNA Charging: 2, 3
- Biosynthesis of siderophore group nonribosomal peptides: 2, 14
- Taurine and hypotaurine metabolism: 2, 6
- Histone phosphorylation: 2, 6
- Limonene and pinene degradation: 2, 4
- Naphthalene degradation: 2, 4
- Others: 2, 4
- Glycine, serine and threonine metabolism: 1, 1
- Phosphonate and phosphinate metabolism: 1, 1
- Indole alkaloid biosynthesis: 1, 2
- C5-branched dibasic acid metabolism: 1, 1
- Nicotine degradation: 1, 1
- Glycosphingolipid metabolism: 1, 8
- Arachidonic acid metabolism: 1, 1
- Ubiquinone synthesis: 1, 1
- Primary amine metabolism: 1, 3
- Cyanoamino acid metabolism: 1, 4
- Aminophosphonate metabolism: 1, 2
- Lipoate metabolism: 1, 1
- Carbon fixation in photosynthetic organisms: 1, 1